Organism: Methylococcus capsulatus
Category: Metabolite Pathway / Metabolic
Propagated by homology from SMP0002088

Description:
Purine ribonucleoside degradation leads to the production of alpha-D-ribose-1-phosphate. Xanthosine is transported into the cytosol through a xapB. Once in the cytosol xanthosine interacts with phosphate through a xanthosine phosphorylase resulting in the release of a xanthine and a alpha-D-ribose-1-phosphate. Adenosine is transported through a nupC or a nupG transporter, once inside the cytosol it can either react with a phosphate through a adenosine phosphorylase resultin in the release of a adenine and an alpha-D-ribose-1-phosphate. Adenosine reacts with water and hydrogen ion through a adenosine deaminase resulting in the release of ammonium and inosine. Inosine reacts with phosphate through a inosine phosphorylase resulting in the release of a hypoxanthine and an alpha-D-ribose-1-phosphate. Guanosine reacts with a phosphate through a guanosine phosphorylase resulting in the release of a guanine and a alpha-D-ribose-1-phosphate.

Pathway: Purine Ribonucleosides Degradation (SMP0484737)